L-methionine biosynthesis IV (archaea) in Megasphaera elsdenii
Subsystem of Generated by homology with MetaCyc database (JunGeng/Microbiota-D3), a genome-scale metabolic model of Megasphaera elsdenii. It holds 3 reactions and 3 genes.

reaction | equation | compartment | EC | gene rule | PMID
HOMOCYSMETB12-RXN: cob(I)alamin-dependent methionine synthase | 5-METHYL-THF-GLU-N + L-homocysteine => L-methionine + H4PteGlun | system | 2.1.1.13 | WP_081009452.1 | -
ASPARTATEKIN-RXN: aspartate kinase;aspartokinase | ATP + L-aspartate => ADP + L-aspartyl-4-phosphate | system | 2.7.2.4 | WP_014017031.1 | -
ASPARTATE-SEMIALDEHYDE-DEHYDROGENASE-RXN: aspartate semialdehyde dehydrogenase;aspartate-beta-semialdehyde dehydrogenase;aspartate-semialdehyde dehydrogenase | L-aspartate 4-semialdehyde + NADP+ + phosphate <=> L-aspartyl-4-phosphate + NADPH + H+ | system | 1.2.1.11 | WP_014015974.1 | -